Pathway: Nitrogen cycle - Geothrix sp. L227-G1
KEGG pathway get01310
Organism: Geothrix sp. L227-G1 (Prokaryotes > Bacteria > Acidobacteriota > Geothrix)
Projected from a reference pathway through KEGG orthologs, so not all of it need apply to this organism.
Only part of this genome's gene assignments is listed here.
Class: Pathway map

This map is essentially the same as map00910 Nitrogen metabolism, but an emphasis here is how chemical compounds are transformed as a biogeochemical cycle and how different microorganisms are involved in specific transformation processes represented by KEGG module M numbers. They include: nitrogen fixation of converting atmospheric nitrogen to ammonia by diazotrophs, such as Rhizobium and Klebsiella, nitrification or oxidation of ammonia to nitrite and nitrate by denitrifying bacteria, such as Nitrosospira, denitrification or reduction of nitrate ultimately to molecular nitrogen by denitrifying bacteria, such as Pseudomonas, dissimilatory nitrate reduction from nitrate to ammonia by many bacteria including Enterobacteria, and annamox or anaerobic ammonium oxidation for conversion of nitrite and ammonium ion directly to molecular nitrogen by certain Planctomycetota. In the nitrogen cycle, eukaryotes are involved only in the energy-consuming assimilatory nitrate reduction. More details of organism groups responsible for each transformation step can be viewed from Taxonomy mapping.

## Reactions
* Nitrate => Nitrite. Nitrite + Acceptor + H2O <=> Nitrate + Reduced acceptor (R00798, EC 1.7.99.-). Catalysed by nitrate reductase (cytochrome): napA (QOZ81_000969).
* Nitrate => Nitrite. 2 Ferrocytochrome + Nitrate <=> 2 Ferricytochrome + Nitrite + H2O (R03071, EC 1.9.6.1). Catalysed by nitrate reductase (cytochrome): napA.
